Arginine and proline metabolism in Enterobacter ludwigii
Subsystem of 299767.18 (emmamglass/ProbioticsAndWomensHealth), a genome-scale metabolic model of Enterobacter ludwigii. It holds 41 reactions and 61 genes.
The model file names no subsystems; reactions are grouped by the subsystem or pathway that their identifiers have in BiGG, VMH, KEGG or MetaCyc, so a group may be only a fragment of its pathway.
Identifiers like elg:BH714_14540 are KEGG genes, often of other species, which seem to stand in for this genome's matching genes.

- N-Acetyl-L-citrulline + H2O ⇌ Citrulline + Acetate in the cytosol. N-acetyl-L-citrulline amidohydrolase (EC 3.5.1.16), encoded by elg:BH714_14540.
- N-Acetylornithine + H2O ⇌ Ornithine + Acetate in the cytosol. 2-N-acetyl-L-ornithine amidohydrolase (EC 3.5.1.14, 3.5.1.16), encoded by elg:BH714_14540.
- Ornithine + H+ → CO2 + Putrescine in the cytosol. Ornithine Decarboxylase (EC 4.1.1.17), encoded by elg:BH714_20900 or elg:BH714_02395 or nsh:GXM_10276.
- Putrescine + Acetyl-CoA → N-Acetylputrescine + CoA + H+ in the cytosol. Acetyl-Coa:Putrescine N-Acetyltransferase (EC 2.3.1.57), encoded by bpus:UP12_02980 or elg:BH714_06350 or hall:LC1Hm_2442 or rpm:RSPPHO_03269 or hdl:HALDL1_16270 or bmh:BMWSH_1504 or nac:AQV86_03820 or bso:BSNT_09050.
- H2O + O2 + N-Acetylputrescine → NH3 + H2O2 + N4-Acetylaminobutanal in the cytosol. N-Acetylputrescine:oxygen (EC 1.4.3.4), encoded by sulz:C1J03_22220.
- N4-Acetylaminobutanal + H2O + NAD ⇌ 4-Acetamidobutanoate + NADH + 2 H+ in the cytosol. N4-Acetylaminobutanal:NAD+ oxidoreductase (EC 1.2.1.3), encoded by elg:BH714_17530.
- 2-Oxoglutarate + Putrescine ⇌ L-Glutamate + 4-Aminobutanal in the cytosol. putrescine:2-oxoglutarate aminotransferase (EC 2.6.1.29, 2.6.1.82), encoded by elg:BH714_20350.
- Acetyl-CoA + L-Glutamate → CoA + N-Acetyl-L-glutamate + H+ in the cytosol. Amino-Acid N-Acetyltransferase (EC 2.3.1.1), encoded by nth:Nther_2394 or ppno:DA70_08785 or csci:HDCHBGLK_02307 or rbn:RBXJA2T_00809 or ome:OLMES_3980 or amah:DLM_2026 or spri:SPRI_3396 or elg:BH714_21680 or dsy:DSY1415 or saga:M5M_13605.
- ATP + N-Acetyl-L-glutamate ⇌ ADP + n-acetylglutamyl-phosphate in the cytosol. ACETYLGLUTKIN-RXN (EC 2.7.2.8), encoded by elg:BH714_14530.
- n-acetylglutamyl-phosphate + NADPH + H+ ⇌ 2-Acetamido-5-oxopentanoate + NADP + Phosphate in the cytosol. N-Acetyl-G-Glutamyl-Phosphate Reductase, Irreversible, Mitochondrial (EC 1.2.1.38), encoded by elg:BH714_14535.
- 2-Oxoglutarate + N-Acetylornithine ⇌ L-Glutamate + 2-Acetamido-5-oxopentanoate in the cytosol. 2-N-acetyl-L-ornithine:2-oxoglutarate 5-aminotransferase (EC 2.6.1.11), encoded by elg:BH714_13605.
- (2S,4R)-2-amino-4-hydroxypentanedioate + 2-Oxoglutarate ⇌ (2R)-2-hydroxy-4-oxopentanedioate + L-Glutamate in the cytosol. L-erythro-4-Hydroxyglutamate:2-oxoglutarate aminotransferase (EC 2.6.1.1, 2.6.1.23), encoded by elg:BH714_03650.
- H2O + N-Succinyl-L-glutamate ⇌ L-Glutamate + Succinate in the cytosol. N-Succinyl-L-Glutamate Amidohydrolase (EC 3.5.1.96), encoded by elg:BH714_05260.
- ATP + L-Glutamate ⇌ L-Glutamyl 5-phosphate + ADP in the cytosol. ATP-L-glutamate 5-phosphotransferase (EC 2.7.2.11), encoded by elg:BH714_00395.
- NADPH + H+ + L-Glutamyl 5-phosphate → NADP + Phosphate + L-Glutamate5-semialdehyde in the cytosol. Glutamate-5-Semialdehyde Dehydrogenase, Glyoxysome (EC 1.2.1.41), encoded by elg:BH714_00400.
- L-Glutamate5-semialdehyde + H2O + NAD ⇌ NADH + L-Glutamate + 2 H+ in the cytosol. L-Glutamate 5-semialdehyde:NAD+ oxidoreductase (EC 1.2.1.88, 1.5.1.12), encoded by elg:BH714_04155.
- 2-Oxoglutarate + N2-Succinyl-L-ornithine ⇌ L-Glutamate + N-Succinyl-L-glutamate 5-semialdehyde in the cytosol. N2-Succinyl-L-Ornithine:2-Oxoglutarate 5-Aminotransferase (EC 2.6.1.13, 2.6.1.81), encoded by elg:BH714_05240.
- ATP + L-Glutamate + Putrescine → gamma-L-Glutamylputrescine + ADP + Phosphate + H+ in the cytosol. glutamate putrescine ligase (EC 6.3.1.11), encoded by elg:BH714_11365.
- gamma-L-Glutamylputrescine + H2O + O2 → gamma-glutamyl-gamma-butyraldehyde + NH3 + H2O2 in the cytosol. rxn05124 (EC 1.4.3.-, 1.4.3.M3), encoded by bac:BamMC406_5161.
- N-Succinyl-L-glutamate 5-semialdehyde + H2O + NAD ⇌ N-Succinyl-L-glutamate + NADH + 2 H+ in the cytosol. N-Succinyl-L-Glutamate 5-Semialdehyde:Nad+ Oxidoreductase (EC 1.2.1.-, 1.2.1.71), encoded by elg:BH714_05250.
- 4-Aminobutanal + H2O + NADP ⇌ NADPH + 2 H+ + GABA in the cytosol. 4-Aminobutyraldehyde:NAD+ oxidoreductase (EC 1.2.1.3), encoded by elg:BH714_17530.
- H2O + NAD + 4-Aminobutanal ⇌ NADH + 2 H+ + GABA in the cytosol. 1-pyrroline dehydrogenase (EC 1.2.1.-, 1.2.1.19, 1.2.1.3), encoded by elg:BH714_17530 or elg:BH714_07955.
- Ornithine → L-Proline + NH3 in the cytosol. L-Ornithine Ammonia-Lyase (Cyclizing; L-Proline-Forming) (EC 4.3.1.12), encoded by car:cauri_1343.
- L-Proline → D-Proline in the cytosol. Proline Racemase (EC 5.1.1.4), encoded by hdi:HDIA_0807.
- NADP + L-Proline ⇌ 1-Pyrroline-5-carboxylate + NADPH + 2 H+ in the cytosol. 1-pyrroline-5-carboxylate reductase (EC 1.5.1.2), encoded by fpla:A4U99_07255 or elg:BH714_00590 or aka:TKWG_11425.
- NAD + L-Proline ⇌ NADH + 2 H+ + 1-Pyrroline-5-carboxylate in the cytosol. 1-pyrroline-5-carboxylate reductase (EC 1.5.1.2), encoded by fpla:A4U99_07255 or elg:BH714_00590 or aka:TKWG_11425.
- Ornithine + Carbamoylphosphate → Phosphate + H+ + Citrulline in the cytosol. Carbamoyl-phosphate:L-ornithine carbamoyltransferase (EC 2.1.3.3), encoded by elg:BH714_17015 or elg:BH714_17060.
- 2,5-Dioxopentanoate + NH3 → 1-Pyrroline-4-hydroxy-2-carboxylate + H2O + H+ in the cytosol. 1-Pyrroline-4-hydroxy-2-carboxylate aminohydrolase (decyclizing) (EC 3.5.4.22), encoded by hea:HL652_16880.
- Creatinine + H2O + H+ ⇌ N-Methylhydantoin + NH3 in the cytosol. Creatinine iminohydrolase (EC 3.5.4.1, 3.5.4.21), encoded by elg:BH714_13635 or htq:FRZ44_21780.
- L-Arginine + H+ ⇌ Agmatine + CO2 in the cytosol. ARGDC (EC 4.1.1.19), encoded by eec:EcWSU1_03740.
- H2O + Agmatine → Urea + Putrescine in the cytosol. Agmatinase (EC 3.5.3.11), encoded by eau:DI57_00730.
- ATP + Urea + H2CO3 ⇌ ADP + Phosphate + H+ + Allophanate in the cytosol. Urea:carbon-dioxide ligase (ADP-forming) (EC 6.3.4.6), encoded by elg:BH714_06305.
- Allophanate + H2O + 3 H+ → 2 CO2 + 2 NH3 in the cytosol. Urea-1-carboxylate amidohydrolase (EC 3.5.1.54), encoded by ndp:E2C04_14660 or acb:A1S_1269 or elg:BH714_06310 or rle:pRL100433.
- trans-4-Hydroxy-L-proline + NAD ⇌ 3-Hydroxy-L-1-pyrroline-5-carboxylate + NADH + 2 H+ in the cytosol. HPROa (EC 1.5.1.2), encoded by fpla:A4U99_07255 or elg:BH714_00590 or aka:TKWG_11425.
- NADP + trans-4-Hydroxy-L-proline ⇌ NADPH + 2 H+ + 3-Hydroxy-L-1-pyrroline-5-carboxylate in the cytosol. L-hydroxyproline dehydrogenase (NADP) (EC 1.5.1.2), encoded by fpla:A4U99_07255 or elg:BH714_00590 or aka:TKWG_11425.
- L-Arginine + Succinyl-CoA → CoA + H+ + N2-Succinyl-L-arginine in the cytosol. Succinyl-Coa:L-Arginine N2-Succinyltransferase (EC 2.3.1.109), encoded by eec:EcWSU1_01780.
- N2-Succinyl-L-arginine + 2 H2O + 2 H+ → N2-Succinyl-L-ornithine + CO2 + 2 NH3 in the cytosol. N2-Succinyl-L-Arginine Iminohydrolase (Decarboxylating) (EC 2.6.1.69, 3.5.3.23), encoded by elg:BH714_05255.
- 4-Guanidinobutanamide + H2O → 4-Guanidinobutanoate + NH3 in the cytosol. 4-Guanidinobutanamide amidohydrolase (EC 3.5.1.4), encoded by lagg:B0E33_10030 or lxl:KDY119_03100.
- 4-Hydroxy-L-glutamate + NADH + 2 H+ ⇌ L-4-Hydroxyglutamatesemialdehyde + H2O + NAD in the cytosol. L-erythro-4-Hydroxyglutamate:NAD+ oxidoreductase (EC 1.5.1.12, 1.5.99.8), encoded by elg:BH714_04155.
- N-Carbamoylputrescine + H2O + 2 H+ → CO2 + NH3 + Putrescine in the cytosol. N-Carbamoylputrescine amidohydrolase (EC 3.5.1.53), encoded by csa:Csal_2359.
- H2O + L-Arginine → NH3 + Citrulline in the cytosol. ARGININE-DEIMINASE-RXN (EC 3.5.3.6), encoded by elg:BH714_17025.

Genes: elg:BH714_05255, nth:Nther_2394, ppno:DA70_08785, csci:HDCHBGLK_02307, rbn:RBXJA2T_00809, ome:OLMES_3980, amah:DLM_2026, spri:SPRI_3396, elg:BH714_21680, dsy:DSY1415, saga:M5M_13605, elg:BH714_05250, elg:BH714_14540, bac:BamMC406_5161, bpus:UP12_02980, elg:BH714_06350, hall:LC1Hm_2442, rpm:RSPPHO_03269, hdl:HALDL1_16270, bmh:BMWSH_1504, nac:AQV86_03820, bso:BSNT_09050, hdi:HDIA_0807, ndp:E2C04_14660, acb:A1S_1269, elg:BH714_06310, rle:pRL100433, hea:HL652_16880, elg:BH714_17530, elg:BH714_07955, sulz:C1J03_22220, elg:BH714_20900, elg:BH714_02395, nsh:GXM_10276, elg:BH714_03650, elg:BH714_05260, car:cauri_1343, elg:BH714_13635, htq:FRZ44_21780, elg:BH714_00395, eec:EcWSU1_03740, fpla:A4U99_07255, elg:BH714_00590, aka:TKWG_11425, eec:EcWSU1_01780, lagg:B0E33_10030, lxl:KDY119_03100, elg:BH714_04155, elg:BH714_17015, elg:BH714_17060, csa:Csal_2359, elg:BH714_17025, elg:BH714_14535, eau:DI57_00730, elg:BH714_20350, elg:BH714_14530, elg:BH714_00400, elg:BH714_06305, elg:BH714_13605, elg:BH714_05240, elg:BH714_11365